3-hydroxypropanoate/4-hydroxybutanate cycle in an organism or community that the file does not name
Subsystem of output_pathwaytools_LF82 (PaulineGHG/aucomana), a genome-scale metabolic model of an organism or community that the file does not name. It holds 4 reactions and 6 genes.

reaction | equation | compartment | EC | gene rule | PMID
acetyl-CoA acetyltransferase | 2 acetyl-CoA <-> CoA + acetoacetyl-CoA | cytosol | - | (LF82_0186) or (LF82_3647) | -
Carbonic anhydrase 2 | hydrogencarbonate + H+ <-> CO2 + H2O | cytosol | - | LF82_0264 | -
biotin carboxylase | a [biotin carboxyl-carrier-protein dimer]-N6-biotinyl-L-lysine + hydrogencarbonate + ATP -> phosphate + a [carboxyl-carrier protein dimer]-N6-carboxybiotinyl-L-lysine + ADP + H+ | cytosol | - | LF82_0010 | -
acetyl-coenzyme A carboxylase carboxyl transferase | acetyl-CoA + a [carboxyl-carrier protein dimer]-N6-carboxybiotinyl-L-lysine -> malonyl-CoA + a [biotin carboxyl-carrier-protein dimer]-N6-biotinyl-L-lysine | cytosol | - | (LF82_0011) or (LF82_0008) or (LF82_0010) | -

Genes: LF82_0186, LF82_3647, LF82_0010, LF82_0011, LF82_0008, LF82_0264